Path2Models BMID000000140381: Selenocompound metabolism
Organism: Leptothrix cholodnii (strain ATCC 51168 / LMG 8142 / SP-6)
9 reactions and 12 genes.
The model assigns no subsystems; reactions are grouped by the KEGG pathway of their KEGG reaction, so a group may be only a fragment of its pathway. Arrows are two-way because the pipeline did not curate directions.

1. Hydrogen selenide:NADP+ oxidoreductase, EC 1.8.1.2, 1.8.1.9
   2 H(+) + 3 H2O + 3 NADP(+) + hydrogen selenide ⇌ 5 H(+) + selenous acid + 3 NADPH  (intracellular)
   Genes: Lcho_0754 or Lcho_2791
   KEGG R03596

2. R09367
   H(+) + selenous acid + 4 glutathione ⇌ glutathione disulfide(2-) + 3 H2O + selenodiglutathione(2-)  (intracellular)
   KEGG R09367

3. ATP:selenide, water phosphotransferase, EC 2.7.9.3
   H2O + ATP + hydrogen selenide ⇌ H(+) + selenophosphate + AMP + phosphate  (intracellular)
   Genes: Lcho_1727 or MetaCyc_GHYL_1752_MONOMER
   KEGG R03595

4. selenophosphate:L-seryl-tRNASec selenium transferase, EC 2.9.1.1
   H(+) + phosphate + L-selenocysteinyl-tRNA(Sec) ⇌ selenophosphate + L-seryl-tRNA(Sec)  (intracellular)
   KEGG R08219

5. ATP:selenate adenylyltransferase, EC 2.7.7.4
   2 H(+) + selenic acid + ATP ⇌ 2 H(+) + diphosphate(3-) + adenosine 5'-phosphoselenate  (intracellular)
   Genes: Lcho_2787 or Lcho_2788 or MetaCyc_GHYL_2831_MONOMER or MetaCyc_GHYL_2832_MONOMER
   KEGG R04929

6. Selenomethionine:tRNAMet ligase (AMP-forming), EC 6.1.1.10
   diphosphate(3-) + AMP + Sem-tRNA(Met) ⇌ L-selenomethionine + ATP + tRNA(Met)  (intracellular)
   Genes: Lcho_2758
   KEGG R04773

7. 5-methyltetrahydropteroyltri-L-glutamate:L-selenohomocysteine Se-methyltransferase, EC 2.1.1.13, 2.1.1.14
   5 H(+) + L-selenomethionine + tetrahydropteroyltri-L-glutamate(4-) ⇌ 5 H(+) + selenohomocysteine + 5-methyltetrahydropteroyltri-L-glutamate(4-)  (intracellular)
   Genes: Lcho_3268 or Lcho_3270
   KEGG R09365

8. Selenocystathionine L-homocysteine-lyase (deaminating), EC 4.4.1.8
   2 H(+) + NH4(+) + pyruvate + selenohomocysteine ⇌ 2 H(+) + L-selenocystathionine + H2O  (intracellular)
   Genes: Lcho_2056
   KEGG R04941

9. methaneselenol:NADP+ oxidoreductase, EC 1.8.1.9
   2 H2O + 2 NADP(+) + methylselenol ⇌ 2 H(+) + Methylselenic acid + 2 NADPH  (intracellular)
   Genes: Lcho_0754 or Lcho_2791
   KEGG R09372